Pyruvate metabolism in Lactobacillus johnsonii NCC 533
Subsystem of AGORA 1.03 Lactobacillus johnsonii NCC 533, a genome-scale metabolic model of Lactobacillus johnsonii NCC 533. It holds 12 reactions and 12 genes.

reaction | equation | compartment | EC | gene rule | PMID
acetaldehyde dehydrogenase (acetylating) | acetaldehyde + CoA + NAD+ <-> Acetyl-CoA + H+ + NADH | cytosol | 1.2.1.10 | 257314.11.peg.1611 | -
phosphotransacetylase | Acetyl-CoA + phosphate <-> Acetyl phosphate + CoA | cytosol | 2.3.1.8 | 257314.11.peg.748 | -
acetate kinase | acetate + ATP <-> Acetyl phosphate + ADP | cytosol | 2.7.2.1, 2.7.2.15 | 257314.11.peg.513 or 257314.11.peg.777 | -
alcohol dehydrogenase (glycerol) | D-Glyceraldehyde + H+ + NADH <-> Glycerol + NAD+ | cytosol | 1.1.1.21, 1.1.1.72 | 257314.11.peg.1011 or 257314.11.peg.992 or 257314.11.peg.1611 | -
D-Lactate dehydrogenase irreversible | 2 Ferricytochrome c + (R)-lactate -> 2 Ferrocytochrome C + 2 H+ + pyruvate | cytosol | - | 257314.11.peg.49 | -
D-Lactate Dehydrogenase | (R)-lactate + NAD+ <-> H+ + NADH + pyruvate | cytosol | 1.1.1.28 | 257314.11.peg.49 | -
pyruvate oxidase | H+ + O2 + phosphate + pyruvate -> Acetyl phosphate + CO2 + Hydrogen peroxide | cytosol | - | 257314.11.peg.1893 | -
D-lactate dehydrogenase | (R)-lactate + Ubiquinone-8 -> pyruvate + Ubiquinol-8 | cytosol | - | 257314.11.peg.49 | -
L-Lactate dehydrogenase, irreversible | 2 Ferricytochrome c + (S)-lactate -> 2 Ferrocytochrome C + 2 H+ + pyruvate | cytosol | - | 257314.11.peg.287 or 257314.11.peg.1227 | -
L-Lactate dehydrogenase (ubiquinone) | (S)-lactate + Ubiquinone-8 -> pyruvate + Ubiquinol-8 | cytosol | 1.1.2.3 | 257314.11.peg.287 or 257314.11.peg.1227 | -
L-Lactate dehydrogenase (menaquinone) | (S)-lactate + Menaquinone 8 -> Menaquinol 8 + pyruvate | cytosol | 1.1.2.3 | 257314.11.peg.287 or 257314.11.peg.1227 | -
phosphoenolpyruvate carboxylase, reversible | H+ + Oxaloacetate + phosphate <-> CO2 + H2O + Phosphoenolpyruvate | cytosol | - | 257314.11.peg.1152 or 257314.11.peg.1151 | -

Genes: 257314.11.peg.1611, 257314.11.peg.513, 257314.11.peg.777, 257314.11.peg.1011, 257314.11.peg.992, 257314.11.peg.49, 257314.11.peg.287, 257314.11.peg.1227, 257314.11.peg.1152, 257314.11.peg.1151, 257314.11.peg.748, 257314.11.peg.1893